SRR9222461.asm1 (Gibbons-Lab/2021_microbiome_course_data): Cofactor and Prosthetic Group Metabolism
Organism: an organism or community that the file does not name
17 reactions and 14 genes.
The model file names no subsystems; reactions are grouped by the subsystem or pathway that their identifiers have in BiGG, VMH, KEGG or MetaCyc, so a group may be only a fragment of its pathway.

1. 4-(cytidine 5'-diphospho)-2-C-methyl-D-erythritol kinase
   4-(cytidine 5'-diphospho)-2-C-methyl-D-erythritol + ATP => 2-phospho-4-(cytidine 5'-diphospho)-2-C-methyl-D-erythritol + ADP + H+  (cytosol)
   Genes: k141_32_66

2. Dephospho-CoA kinase
   ATP + Dephospho-CoA => ADP + CoA + H+  (cytosol)

3. GTP cyclohydrolase II
   GTP + 3 H2O => 2 5 Diamino 6 hydroxy 4 5 phosphoribosylamino pyrimidine + Formate + 2 H+ + Diphosphate  (cytosol)
   Genes: k141_82_9

4. ATP:GTP 3'-diphosphotransferase, EC 2.7.6.5
   ATP + GTP => AMP + Guanosine 3'-diphosphate 5'-triphosphate + H+  (cytosol)
   Genes: k141_148_41

5. Hydroxymethylpyrimidine kinase (ATP)
   4-Amino-5-hydroxymethyl-2-methylpyrimidine + ATP => 4-Amino-2-methyl-5-phosphomethylpyrimidine + ADP + H+  (cytosol)
   Genes: k141_148_102

6. Nicotinamide ribonucleotide phosphohydrolase
   H2O + NMN => Phosphate + N Ribosylnicotinamide  (cytosol)
   Genes: k141_148_96

7. Purine-nucleoside phosphorylase
   Phosphate + N Ribosylnicotinamide <=> Nicotinamide + Alpha-D-Ribose 1-phosphate + H+  (cytosol)
   Genes: k141_44_36

8. Nucleotide phosphatase
   Nicotinate D-ribonucleoside + Phosphate <=> Nicotinate + Alpha-D-Ribose 1-phosphate + H+  (cytosol)
   Genes: k141_44_36

9. Phosphopantothenate-cysteine ligase
   D-4'-Phosphopantothenate + CTP + L-Cysteine => N-((R)-4-Phosphopantothenoyl)-L-cysteine + CMP + Diphosphate + H+  (cytosol)
   Genes: k141_15_48

10. Pyridoxal kinase
   ATP + Pyridoxal => ADP + Pyridoxal 5'-phosphate + H+  (cytosol)
   Genes: k141_148_102

11. Riboflavin synthase
   4-(1-D-Ribitylamino)-5-aminouracil + 3,4-dihydroxy-2-butanone 4-phosphate => 6,7-Dimethyl-8-(1-D-ribityl)lumazine + 2 H2O + Phosphate  (cytosol)
   Genes: k141_82_8

12. Staphyloferrin A Mediated Iron Acquisition
   Fe2+ + Staphyloferrin A <=> Iron bound extracellular staphyloferrin A  (extracellular space)
   Genes: k141_91_68

13. Staphyloferrin B Mediated Iron Acquisition
   Fe2+ + Staphyloferrin B <=> Iron bound extracellular staphyloferrin B  (extracellular space)
   Genes: k141_91_68

14. Hydrogen peroxide reductase (thioredoxin), EC 1.11.1.15, 1.11.1.16
   Hydrogen peroxide + Reduced thioredoxin => 2 H2O + Oxidized thioredoxin  (cytosol)
   Genes: k141_59_8 or (k141_122_11 and k141_59_8)

15. Thiazole phosphate synthesis
   ATP + L-Cysteine + 1-deoxy-D-xylulose 5-phosphate + L-Tyrosine => 4-Hydroxy-benzyl alcohol + 4-Methyl-5-(2-phosphoethyl)-thiazole + L-Alanine + AMP + CO2 + H2O + Diphosphate + H+  (cytosol)
   Genes: k141_77_128 or k141_91_62

16. GcvH-L complex ADP ribosylation
   N-Lipoyl gcvh-L protein + NAD+ => N-Lipoyl ADP-ribose gcvh-L protein + Nicotinamide  (cytosol)

17. GcvH-L complex reverse ADP ribosylation
   N-Lipoyl ADP-ribose gcvh-L protein + H2O => ADPribose + N-Lipoyl gcvh-L protein + H+  (cytosol)
   Genes: k141_154_6

Genes: k141_32_66, k141_154_6, k141_82_9, k141_148_41, k141_148_102, k141_148_96, k141_44_36, k141_15_48, k141_82_8, k141_91_68, k141_59_8, k141_122_11, k141_77_128, k141_91_62